# Caprolactam degradation - Pseudomonas aeruginosa PAO1
KEGG pathway pae00930
Organism: Pseudomonas aeruginosa PAO1 (Prokaryotes > Bacteria > other Gammaproteobacteria > Pseudomonas)
Derived from the reference map by orthology, which does not show that the pathway is active here.
Class: Metabolism > Xenobiotics biodegradation and metabolism

Reactions:
- epsilon-Caprolactone => 6-Hydroxyhexanoic acid. epsilon-Caprolactone + H2O <=> 6-Hydroxyhexanoic acid (R03751, EC 3.1.1.83). Catalysed by epsilon-lactone hydrolase: PA2098.
- Adipyl-CoA => 5-Carboxy-2-pentenoyl-CoA. Adipyl-CoA + FAD <=> 5-Carboxy-2-pentenoyl-CoA + FADH2 (R06943, EC 1.3.99.-). Catalysed by acyl-CoA dehydrogenase: PA1631.
- 5-Carboxy-2-pentenoyl-CoA => (3S)-3-Hydroxyadipyl-CoA. 5-Carboxy-2-pentenoyl-CoA + H2O <=> (3S)-3-Hydroxyadipyl-CoA (R06942, EC 4.2.1.17). Catalysed by enoyl-CoA hydratase: PA1821, PA1748, PA3426, PA1629; 3-hydroxyacyl-CoA dehydrogenase / enoyl-CoA hydratase / 3-hydroxybutyryl-CoA epimerase: PA1737; 3-hydroxyacyl-CoA dehydrogenase / enoyl-CoA hydratase / 3-hydroxybutyryl-CoA epimerase / enoyl-CoA isomerase: faoA (PA3014).
- (3S)-3-Hydroxyadipyl-CoA => 3-Oxoadipyl-CoA. (3S)-3-Hydroxyadipyl-CoA + NAD+ <=> 3-Oxoadipyl-CoA + NADH + H+ (R06941, EC 1.1.1.35). Catalysed by 3-hydroxyacyl-CoA dehydrogenase / enoyl-CoA hydratase / 3-hydroxybutyryl-CoA epimerase: PA1737; 3-hydroxyacyl-CoA dehydrogenase / enoyl-CoA hydratase / 3-hydroxybutyryl-CoA epimerase / enoyl-CoA isomerase: faoA.
- Cyclohexane => Cyclohexanol. Cyclohexane + Oxygen + NADH + H+ <=> Cyclohexanol + NAD+ + H2O (R06945, EC 1.14.15.3). Catalysed by alkane 1-monooxygenase: alkB2 (PA1525), alkB1 (PA2574).
